Phospholipid Biosynthesis CL(10:0/15:0/10:0/15:0) (SMP0561854)

Organism: Escherichia coli (strain ATCC 55124 / KO11)
Category: Metabolite Pathway / Metabolic

Summary:
Phospholipids are membrane components in E. coli. The major phospholipids of E. coli are phosphatidylethanolamine, phosphatidylglycerol, and cardiolipin. All phospholipids contain sn-glycerol-3-phosphate esterified with fatty acids at the sn-1 and sn-2 positions. The reaction starts from a glycerone phosphate (dihydroxyacetone phosphate) produced in glycolysis. The glycerone phosphate is transformed into an sn-glycerol 3-phosphate (glycerol 3 phosphate) by NADPH-driven glycerol-3-phosphate dehydrogenase. sn-Glycerol 3-phosphate is transformed to a 1-acyl-sn-glycerol 3-phosphate (lysophosphatidic acid). This can be achieved by an sn-glycerol-3-phosphate acyltransferase that interacts either with a long-chain acyl-CoA or with an acyl-[acp]. The 1-acyl-sn-glycerol 3-phosphate is transformed into a 1,2-diacyl-sn-glycerol 3-phosphate (phosphatidic acid) through a 1-acylglycerol-3-phosphate O-acyltransferase. This compound is then converted into a CPD-diacylglycerol through a CTP phosphatidate cytididyltransferase. CPD-diacylglycerol can be transformed either into an L-1-phosphatidylserine or an L-1-phosphatidylglycerol-phosphate through a phosphatidylserine synthase or a phosphatidylglycerophosphate synthase, respectively. The L-1-phosphatidylserine transforms into L-1-phosphatidylethanolamine through a phosphatidylserine decarboxylase. On the other hand, L-1-phosphatidylglycerol-phosphate gets transformed into an L-1-phosphatidyl-glycerol through a phosphatidylglycerophosphatase. These 2 products combine to produce a cardiolipin and an ethanolamine. The L-1 phosphatidyl-glycerol can also interact with cardiolipin synthase resulting in a glycerol and a cardiolipin.

References:
PMID 8041620, PMID 9278503, PMID 16738553, PMID 10074094, PMID 6251087, PMID 6997313, PMID 1557036, PMID 2995358, PMID 2002065, PMID 9205837, PMID 3042771, PMID 7610040, PMID 3003065, PMID 8195097, PMID 9097040, PMID 2846511, PMID 8940025